fatty acid beta-oxidation II (peroxisome) in an organism or community that the file does not name
Subsystem of filtered-Reactions.tbl (DriesClose/Validation-PaRMMoSaHN), a genome-scale metabolic model of an organism or community that the file does not name. It holds 19 reactions and 2 genes.

- CoA + 3-Oxoadipyl-CoA -> Acetyl-CoA + Succinyl-CoA in the cytosol. Succinyl-CoA:acetyl-CoA C-acyltransferase (EC 2.3.1.9, 2.3.1.16), encoded by EABAIN_08110 or EABAIN_09725.
- Acetyl-CoA + Propionyl-CoA <-> CoA + 2-Methylacetoacetyl-CoA in the cytosol. acetyl-CoA:propanoyl-CoA 2-C-acetyltransferase (EC 2.3.1.9, 2.3.1.16), encoded by EABAIN_08110 or EABAIN_09725.
- Acetyl-CoA + Butyryl-CoA <-> CoA + 3-Oxohexanoyl-CoA in the cytosol. butanoyl-CoA:acetyl-CoA C-butanoyltransferase (EC 2.3.1.9, 2.3.1.16), encoded by EABAIN_08110 or EABAIN_09725.
- Acetyl-CoA + Octanoyl-CoA <-> CoA + 3-Oxodecanoyl-CoA in the cytosol. Octanoyl-CoA:acetyl-CoA C-acyltransferase (EC 2.3.1.9, 2.3.1.16), encoded by EABAIN_08110 or EABAIN_09725.
- Acetyl-CoA + Myristoyl-CoA <-> CoA + 3-Oxopalmitoyl-CoA in the cytosol. myristoyl-CoA:acetylCoA C-myristoyltransferase (EC 2.3.1.9, 2.3.1.16), encoded by EABAIN_08110 or EABAIN_09725.
- Acetyl-CoA + Decanoyl-CoA <-> CoA + 3-Oxododecanoyl-CoA in the cytosol. Decanoyl-CoA:acetyl-CoA C-acyltransferase (EC 2.3.1.9, 2.3.1.16), encoded by EABAIN_08110 or EABAIN_09725.
- Acetyl-CoA + Hexanoyl-CoA <-> CoA + 3-Oxooctanoyl-CoA in the cytosol. Hexanoyl-CoA:acetyl-CoA C-acyltransferase (EC 2.3.1.9, 2.3.1.16), encoded by EABAIN_08110 or EABAIN_09725.
- CoA + Benzoyl acetyl-CoA <-> H+ + Acetyl-CoA + Benzoyl-CoA in the cytosol. rxn03796 (EC 2.3.1.9, 2.3.1.16), encoded by EABAIN_08110 or EABAIN_09725.
- Acetyl-CoA + Acyl-CoA <-> CoA + 3-Oxoacyl-CoA in the cytosol. Acyl-CoA:acetyl-CoA C-acyltransferase (EC 2.3.1.9, 2.3.1.16), encoded by EABAIN_08110 or EABAIN_09725.
- Acetyl-CoA + Lauroyl-CoA <-> CoA + 3-Oxotetradecanoyl-CoA in the cytosol. Lauroyl-CoA:acetyl-CoA C-acyltransferase (EC 2.3.1.9, 2.3.1.16), encoded by EABAIN_08110 or EABAIN_09725.
- Acetyl-CoA + OPC6-CoA <-> CoA + 3-Oxo-OPC8-CoA in the cytosol. rxn07681 (EC 2.3.1.9, 2.3.1.16), encoded by EABAIN_08110 or EABAIN_09725.
- Acetyl-CoA + OPC4-CoA <-> CoA + 3-Oxo-OPC6-CoA in the cytosol. rxn07685 (EC 2.3.1.9, 2.3.1.16), encoded by EABAIN_08110 or EABAIN_09725.
- Acetyl-CoA + (+)-7-Isojasmonic acid CoA <-> CoA + 3-Oxo-OPC4-CoA in the cytosol. rxn07689 (EC 2.3.1.9, 2.3.1.16), encoded by EABAIN_08110 or EABAIN_09725.
- Acetyl-CoA + (4Z,7Z,10Z,13Z,16Z,19Z)-Docosahexaenoyl-CoA <-> CoA + (6Z,9Z,12Z,15Z,18Z,21Z)-3-Oxotetracosahexa-6,9,12,15,18,21-enoyl-CoA in the cytosol. rxn07727 (EC 2.3.1.9, 2.3.1.16), encoded by EABAIN_08110 or EABAIN_09725.
- Acetyl-CoA + (4Z,7Z,10Z,13Z,16Z)-Docosapentaenoyl-CoA <-> CoA + (6Z,9Z,12Z,15Z,18Z)-3-Oxotetracosapenta-6,9,12,15,18-enoyl-CoA in the cytosol. rxn07743 (EC 2.3.1.9, 2.3.1.16), encoded by EABAIN_08110 or EABAIN_09725.
- CoA + 7-Methyl-3-oxo-6-octenoyl-CoA <-> Acetyl-CoA + 5-Methylhex-4-enoyl-CoA in the cytosol. 7-methyl-3-oxo-6-octenoyl-CoA:acetyl-CoA C-acyltransferase (EC 2.3.1.9, 2.3.1.16), encoded by EABAIN_08110 or EABAIN_09725.
- CoA + 5-Methyl-3-oxo-4-hexenoyl-CoA <-> H+ + Acetyl-CoA + Dimethylacryloyl-CoA in the cytosol. 3-methylcrotonyl-CoA:acetyl-CoA C-acyltransferase (EC 2.3.1.9, 2.3.1.16), encoded by EABAIN_08110 or EABAIN_09725.
- CoA + 3alpha,7alpha-Dihydroxy-5beta-24-oxocholestanoyl-CoA -> Propionyl-CoA + Chenodeoxyglycocholoyl-CoA in the cytosol. acetyl-CoA C-acyltransferase, putative / 3-ketoacyl-CoA thiolase, putative (EC 2.3.1.9, 2.3.1.16), encoded by EABAIN_08110 or EABAIN_09725.
- CoA + 3-Oxostearoyl-CoA -> H+ + Acetyl-CoA + Palmitoyl-CoA in the cytosol. 3-ketoacyl-CoA thiolase (EC 2.3.1.9, 2.3.1.16), encoded by EABAIN_08110 or EABAIN_09725.

Genes: EABAIN_08110, EABAIN_09725